Glycolysis/gluconeogenesis in Lactobacillus ruminis ATCC 27782
Subsystem of AGORA2 Lactobacillus ruminis ATCC 27782, a genome-scale metabolic model of Lactobacillus ruminis ATCC 27782, version 2.01. It holds 29 reactions and 33 genes.
Reactions are grouped by the subsystem they have in other AGORA2 strains.

1. 6-phospho-beta-glucosidase (6PHBG), EC 3.2.1.86
   Water + Salicin 6-phosphate => 2-(Hydroxymethyl)phenol + D-Glucose 6-phosphate  (cytoplasm)
   Genes: LRC_RS01150 or LRC_RS10070 or LRC_RS10070 or LRC_RS10100 or LRC_RS01180 or LRC_RS01150 or LRC_RS10100

2. alpha-D-Glucose 6-phosphate ketol-isomerase (G6PI), EC 5.3.1.9
   D-Glucose 6-phosphate <=> beta-D-glucose 6-phosphate  (cytoplasm)
   Genes: LRC_RS07800 or LRC_RS07800

3. beta-D-Glucose 6-phosphate ketol-isomerase (G6PI3), EC 5.3.1.9
   beta-D-glucose 6-phosphate <=> D-Fructose 6-phosphate  (cytoplasm)
   Genes: LRC_RS07800 or LRC_RS07800

4. Phosphofructokinase (PFK), EC 2.7.1.11
   ATP + D-Fructose 6-phosphate => ADP + D-Fructose 1,6-bisphosphate + proton  (cytoplasm)
   Genes: 1069534.5.897_22.peg

5. Fructose-Bisphosphate Aldolase (FBA), EC 4.1.2.13
   D-Fructose 1,6-bisphosphate <=> Dihydroxyacetone phosphate + Glyceraldehyde 3-phosphate  (cytoplasm)
   Genes: 1069534.5.1616_5.peg

6. Triose-Phosphate Isomerase (TPI), EC 5.3.1.1
   Dihydroxyacetone phosphate <=> Glyceraldehyde 3-phosphate  (cytoplasm)
   Genes: 1069534.5.713_45.peg

7. Glyceraldehyde-3-Phosphate Dehydrogenase (GAPD), EC 1.2.1.12, 1.2.1.59
   Glyceraldehyde 3-phosphate + Nicotinamide adenine dinucleotide + hydrogenphosphate <=> 3-Phospho-D-glyceroyl phosphate + proton + Nicotinamide adenine dinucleotide - reduced  (cytoplasm)

8. Acylphosphatase (ACYP), EC 3.6.1.7
   3-Phospho-D-glyceroyl phosphate + Water => 3-Phospho-D-glycerate + proton + hydrogenphosphate  (cytoplasm)
   Genes: LRC_RS05550 or LRC_RS07170

9. Phosphoglycerate Kinase (PGK), EC 2.7.2.3
   3-Phospho-D-glycerate + ATP <=> 3-Phospho-D-glyceroyl phosphate + ADP  (cytoplasm)
   Genes: 1069534.5.712_30.peg

10. Diphosphoglyceromutase (DPGM), EC 5.4.2.4
   3-Phospho-D-glyceroyl phosphate <=> 2,3-bisphosphonato-D-glycerate(5-) + proton  (cytoplasm)
   Genes: LRC_RS03350

11. Phosphoglycerate Mutase (PGM), EC 5.4.2.1, 5.4.2.11, 5.4.2.12
   D-Glycerate 2-phosphate <=> 3-Phospho-D-glycerate  (cytoplasm)
   Genes: 1069534.5.1858_33.peg or 1069534.5.432_33.peg

12. Glucose-6-Phosphate Isomerase (PGI), EC 5.3.1.9
   D-Glucose 6-phosphate <=> D-Fructose 6-phosphate  (cytoplasm)
   Genes: 1069534.5.1589_27.peg

13. phosphoglucomutase (PGMT2), EC 5.4.2.2
   beta D-Glucose 1-phosphate <=> beta-D-glucose 6-phosphate  (cytoplasm)
   Genes: pgmB or pgmB or pgmB or pgmB

14. Phosphoglucomutase (PGMT), EC 5.4.2.2, 5.4.2.5, 5.4.2.8
   D-Glucose 1-phosphate <=> D-Glucose 6-phosphate  (cytoplasm)
   Genes: LRC_RS03350 or pgmB or pgmB

15. Salicin 6 phosphate glucohydrolase (6PHBG2), EC 3.2.1.86
   Water + Salicin 6-phosphate => 2-(Hydroxymethyl)phenol + beta-D-glucose 6-phosphate  (cytoplasm)
   Genes: LRC_RS10100 or LRC_RS01180 or LRC_RS10100 or LRC_RS01150 or LRC_RS10070 or LRC_RS10070 or LRC_RS01150 or LRC_RS10070 or LRC_RS10100 or LRC_RS01180 or LRC_RS01150 or LRC_RS10100 or LRC_RS01150 or LRC_RS10070

16. Arbutin 6-phosphate glucohydrolase (AB6PGH), EC 3.2.1.86
   Arbutin 6-phosphate + Water => D-Glucose 6-phosphate + Hydroquinone  (cytoplasm)
   Genes: LRC_RS10070 or LRC_RS01150 or LRC_RS10100 or LRC_RS10070 or LRC_RS01180 or LRC_RS10100 or LRC_RS01150

17. Arbutin 6-phosphate glucohydrolase (AB6PGH2), EC 3.2.1.86
   Arbutin 6-phosphate + Water => beta-D-glucose 6-phosphate + Hydroquinone  (cytoplasm)
   Genes: LRC_RS10070 or LRC_RS01150 or LRC_RS10100 or LRC_RS10100 or LRC_RS01150 or LRC_RS01180 or LRC_RS10070 or LRC_RS01150 or LRC_RS10070 or LRC_RS10070 or LRC_RS10100 or LRC_RS01180 or LRC_RS01150 or LRC_RS10100

18. alpha-D-Hexose 1-phosphate 1,6-phosphomutase (AHPPM)
   alpha-D-Hexose 1-phosphate <=> alpha-D-Hexose 6-phosphate  (cytoplasm)
   Genes: pgmB or pgmB

19. alcohol dehydrogenase (ethanol) (ALCD2x), EC 1.1.1.1, 1.1.1.71
   Ethanol + Nicotinamide adenine dinucleotide <=> Acetaldehyde + proton + Nicotinamide adenine dinucleotide - reduced  (cytoplasm)
   Genes: LRC_RS08690 or adhE or LRC_RS03025 or LRC_RS03025 or adhE or LRC_RS08690

20. 6-phospho-beta-glucosidase (BGLA1), EC 3.2.1.86
   6-Phospho-beta-D-glucosyl-(1,4)-D-glucose + Water => D-Glucose 6-phosphate + D-glucose  (cytoplasm)
   Genes: LRC_RS10070 or LRC_RS01150 or LRC_RS10100 or LRC_RS10070 or LRC_RS10100 or LRC_RS01180 or LRC_RS01150 or LRC_RS10070 or LRC_RS10100 or LRC_RS01180 or LRC_RS01150 or LRC_RS10100 or LRC_RS01150 or LRC_RS10070

21. aldose 1-epimerase (glucose), reversible (GALM1r), EC 5.1.3.3
   beta D-glucose <=> D-glucose  (cytoplasm)
   Genes: LRC_RS09025 or LRC_RS05100

22. Hexokinase (D-Glucose:ATP) (HEX1), EC 2.7.1.1, 2.7.1.2
   ATP + D-glucose => ADP + D-Glucose 6-phosphate + proton  (cytoplasm)
   Genes: LRC_RS06445 or LRC_RS06445

23. Enolase (ENO), EC 4.2.1.11
   D-Glycerate 2-phosphate <=> Water + Phosphoenolpyruvate  (cytoplasm)
   Genes: 1069534.5.714_3.peg

24. Pyruvate Kinase (PYK), EC 2.7.1.40
   ADP + proton + Phosphoenolpyruvate => ATP + Pyruvate  (cytoplasm)
   Genes: 1069534.5.898_36.peg

25. L-Lactate Dehydrogenase (LDH_L), EC 1.1.1.27
   L-lactate + Nicotinamide adenine dinucleotide <=> proton + Nicotinamide adenine dinucleotide - reduced + Pyruvate  (cytoplasm)
   Genes: LRC_RS01830 or LRC_RS01695 or LRC_RS01830 or LRC_RS01695 or LRC_RS01695 or LRC_RS01830 or LRC_RS01695 or LRC_RS01830

26. fructose-1-phosphate kinase (FRUK), EC 2.7.1.56
   ATP + D-Fructose 1-phosphate => ADP + D-Fructose 1,6-bisphosphate + proton  (cytoplasm)
   Genes: (unknown gene and (pfkB or pfkB)) or LRC_RS04120 or LRC_RS04120

27. glucose-1-phosphate adenylyltransferase (GLGC), EC 2.7.7.27
   ATP + D-Glucose 1-phosphate + proton => ADP alpha-D-glucoside(2-) + Diphosphate  (cytoplasm)
   Genes: unknown gene and glgD

28. ATPD-glucose 6-phosphotransferase (HEXb), EC 2.7.1.1
   ATP + beta D-glucose => ADP + beta-D-glucose 6-phosphate + proton  (cytoplasm)
   Genes: LRC_RS06445 or LRC_RS06445

29. Phosphofructokinase (PFK_2), EC 2.7.1.11
   ATP + D-Tagatose 6-phosphate => ADP + proton + D-Tagatose 1,6-biphosphate  (cytoplasm)
   Genes: (unknown gene and (pfkB or pfkB)) or pfkA or pfkA or LRC_RS00290 or LRC_RS05980 or LRC_RS05980 or LRC_RS00290 or ispE or LRC_RS04120 or LRC_RS04120